One subsystem of Gut microbiome atlas model msp_0438, a genome-scale metabolic model of Bacteroides sp. UBA7116 & UBA7052 (metagenomic species pangenome msp_0438): 21 reactions.
The model file names no subsystems; reactions are grouped by the subsystem or pathway that their identifiers have in BiGG, VMH, KEGG or MetaCyc, so a group may be only a fragment of its pathway.

reaction | equation | compartment | EC | gene rule | PMID
2-Oxoglutaramate amidohydrolase | H2O + 2-Oxoglutaramate → NH3 + 2-Oxoglutarate | cytosol | 3.5.1.3 | - | -
L-Glutamate:NADP+ oxidoreductase (transaminating) | NADPH + 2-Oxoglutarate + L-Glutamine + H+ → NADP + 2 L-Glutamate | cytosol | 1.4.1.13 | - | -
L-Glutamate:ammonia ligase (ADP-forming) | ATP + NH3 + L-Glutamate → ADP + Phosphate + L-Glutamine + H+ | cytosol | 6.3.1.2 | - | -
L-Glutamine amidohydrolase | H2O + L-Glutamine → NH3 + L-Glutamate | cytosol | 3.5.1.2, 3.5.1.38, 6.3.5.5 | - | -
L-Glutamate 1-carboxy-lyase | L-Glutamate + H+ → CO2 + GABA | cytosol | 4.1.1.15, 4.1.1.19 | - | -
4-Aminobutanoate:2-oxoglutarate aminotransferase | 2-Oxoglutarate + GABA ⇌ L-Glutamate + 4-Oxobutanoate | cytosol | 2.6.1.19 | - | -
L-Aspartate:2-oxoglutarate aminotransferase | 2-Oxoglutarate + L-Aspartate ⇌ L-Glutamate + Oxaloacetate | cytosol | 2.6.1.1 | - | -
L-1-Pyrroline-5-carboxylate:NAD+ oxidoreductase | NADH + L-Glutamate + H+ → 2 H2O + NAD + 1-Pyrroline-5-carboxylate | cytosol | 1.5.1.12 | - | -
L-1-Pyrroline-5-carboxylate:NAD+ oxidoreductase | NADPH + L-Glutamate + H+ → 2 H2O + NADP + 1-Pyrroline-5-carboxylate | cytosol | 1.5.1.12 | - | -
L-aspartate:L-glutamine amido-ligase (AMP-forming) | H2O + ATP + L-Aspartate + L-Glutamine → PPi + AMP + L-Glutamate + L-Asparagine | cytosol | 6.3.5.4 | - | -
L-Asparagine amidohydrolase | H2O + L-Asparagine → NH3 + L-Aspartate | cytosol | 3.5.1.1, 3.5.1.38 | - | -
L-Aspartic acid:oxygen oxidoreductase (deaminating) | H2O + O2 + L-Aspartate → NH3 + H2O2 + Oxaloacetate | cytosol | 1.4.3.2, 1.4.3.16 | - | -
L-Aspartate 4-carboxy-lyase | L-Aspartate + H+ → CO2 + L-Alanine | cytosol | 4.1.1.12 | - | -
L-Alanine:glyoxylate aminotransferase | L-Alanine + Glyoxalate ⇌ Pyruvate + Glycine | cytosol | 2.6.1.44 | - | -
L-Alanine:NAD+ oxidoreductase (deaminating) | NADH + NH3 + Pyruvate + H+ → H2O + NAD + L-Alanine | cytosol | 1.4.1.1 | - | -
L-Aspartate:ammonia ligase (AMP-forming) | ATP + NH3 + L-Aspartate → PPi + AMP + L-Asparagine | cytosol | 6.3.1.1 | - | -
L-Aspartate ammonia-lyase | L-Aspartate → NH3 + Fumarate | cytosol | 3.5.1.38, 4.3.1.1 | - | -
L-Citrulline:L-aspartate ligase (AMP-forming) | ATP + L-Aspartate + Citrulline ⇌ PPi + AMP + L-Argininosuccinate | cytosol | 6.3.4.5 | - | -
N-(L-Argininosuccinate) arginie-lyase | L-Argininosuccinate → L-Arginine + Fumarate | cytosol | 4.3.2.1 | - | -
L-Glutamate:NADP+ oxidoreductase (deaminating) | NADPH + NH3 + 2-Oxoglutarate + H+ → H2O + NADP + L-Glutamate | cytosol | 1.4.1.3, 1.4.1.4 | - | -
2-Oxosuccinamate amidohydrolase | H2O + 2-Oxosuccinamate → NH3 + Oxaloacetate | cytosol | 3.5.1.3 | - | -

Subsystem: Alanine, aspartate and glutamate metabolism